Galactose metabolism in an organism or community that the file does not name
Subsystem of Pseudomonas_E_iridis_S13_bc10_testmultiplegenomes (TheMEMOLab/SalmonMicrobialGenomeAtlas_SMGA), a genome-scale metabolic model of an organism or community that the file does not name. It holds 6 reactions and 9 genes.
The model file names no subsystems; reactions are grouped by the subsystem or pathway that their identifiers have in BiGG, VMH, KEGG or MetaCyc, so a group may be only a fragment of its pathway.

reaction | equation | compartment | EC | gene rule | PMID
R_rxn00214: UDP glucose 4 epimerase | UDPglucose ⇌ UDPgalactose | cytosol | 5.1.3.2 | Pseudomonas_E_iridis_S13_bc10__testmultiplegenomes.RAST.CDS.2937 or Pseudomonas_E_iridis_S13_bc10__testmultiplegenomes.RAST.CDS.664 or Pseudomonas_E_iridis_S13_bc10__testmultiplegenomes.RAST.CDS.430 or Pseudomonas_E_iridis_S13_bc10__testmultiplegenomes.RAST.CDS.5228 | -
R_rxn00810: D Galactose NAD plus 1 oxidoreductase | NAD+ + D-Galactose ⇌ H+ + NADH + ggalctnlctn | cytosol | 1.1.1.48 | Pseudomonas_E_iridis_S13_bc10__testmultiplegenomes.RAST.CDS.1987 | -
R_rxn02173: D Galactonate hydro lyase | D-Galactonate → H2O + 2-Dehydro-3-deoxy-D-galactonate | cytosol | 4.2.1.6 | Pseudomonas_E_iridis_S13_bc10__testmultiplegenomes.RAST.CDS.366 | -
R_rxn02429: ATP 2 dehydro 3 deoxy galactonokinase | ATP + 2-Dehydro-3-deoxy-D-galactonate → H+ + ADP + 2-Dehydro-3-deoxy-D-galactonate 6-phosphate | cytosol | 2.7.1.178, 2.7.1.58 | Pseudomonas_E_iridis_S13_bc10__testmultiplegenomes.RAST.CDS.364 | -
R_rxn00783: 2 dehydro 3 deoxy D galactonate 6 phosphate D glyceraldehyde 3 phosphate lyase pyruvate forming | 2-Dehydro-3-deoxy-D-galactonate 6-phosphate ⇌ Pyruvate + Glyceraldehyde 3-phosphate | cytosol | 4.1.2.21, 4.1.2.55 | Pseudomonas_E_iridis_S13_bc10__testmultiplegenomes.RAST.CDS.365 | -
R_rxn03504: N acetyl D galactosamine 6 phosphate amidohydrolase | H2O + N Acetyl D galactosamine 6 phosphate C8H16NO9P ⇌ Acetate + D Galactosamine 6 phosphate C6H14NO8P | cytosol | 3.5.1.25 | Pseudomonas_E_iridis_S13_bc10__testmultiplegenomes.RAST.CDS.3434 | -

Genes: Pseudomonas_E_iridis_S13_bc10__testmultiplegenomes.RAST.CDS.2937, Pseudomonas_E_iridis_S13_bc10__testmultiplegenomes.RAST.CDS.664, Pseudomonas_E_iridis_S13_bc10__testmultiplegenomes.RAST.CDS.430, Pseudomonas_E_iridis_S13_bc10__testmultiplegenomes.RAST.CDS.5228, Pseudomonas_E_iridis_S13_bc10__testmultiplegenomes.RAST.CDS.365, Pseudomonas_E_iridis_S13_bc10__testmultiplegenomes.RAST.CDS.1987, Pseudomonas_E_iridis_S13_bc10__testmultiplegenomes.RAST.CDS.366, Pseudomonas_E_iridis_S13_bc10__testmultiplegenomes.RAST.CDS.364, Pseudomonas_E_iridis_S13_bc10__testmultiplegenomes.RAST.CDS.3434